Valine, leucine and isoleucine degradation in Shewanella oneidensis (strain MR-1)
Subsystem of Path2Models BMID000000140409, a genome-scale metabolic model of Shewanella oneidensis (strain MR-1). It holds 33 reactions and 34 genes.
The model assigns no subsystems; reactions are grouped by the KEGG pathway of their KEGG reaction, so a group may be only a fragment of its pathway. Arrows are two-way because the pipeline did not curate directions.

1. succinyl-CoA:acetoacetate CoA-transferase, EC 2.8.3.5
   acetoacetate + succinyl-CoA(5-) <=> acetoacetyl-CoA(4-) + succinate(2-)  (intracellular)
   Genes: SO_1891 or SO_1892

2. Acetyl-CoA:acetyl-CoA C-acetyltransferase, EC 2.3.1.16, 2.3.1.9
   CoA + acetoacetyl-CoA(4-) <=> 2 acetyl-CoA(4-)  (intracellular)
   Genes: SO_1677

3. (S)-3-hydroxy-3-methylglutaryl-CoA acetoacetate-lyase (acetyl-CoA-forming), EC 4.1.3.4
   acetoacetate + acetyl-CoA(4-) <=> (3S)-3-hydroxy-3-methylglutaryl-CoA(5-)  (intracellular)
   Genes: SO_1893 or MetaCyc_GK2N_6368_MONOMER

4. (S)-3-Hydroxy-3-methylglutaryl-CoA hydro-lyase (trans-3-methylglutaconyl-CoA-forming), EC 4.2.1.18
   H2O + 3-methylglutaconyl-CoA <=> (3S)-3-hydroxy-3-methylglutaryl-CoA(5-)  (intracellular)
   Genes: SO_1895 or MetaCyc_GK2N_6370_MONOMER

5. acetyl-CoA:propanoyl-CoA 2-C-acetyltransferase, EC 2.3.1.16, 2.3.1.9
   CoA + 2-methylacetoacetyl-CoA(4-) <=> acetyl-CoA(4-) + propionyl-CoA(4-)  (intracellular)
   Genes: SO_0020 or SO_3089

6. (S)-Methylmalonate semialdehyde:NAD+ oxidoreductase (CoA-propanoylating), EC 1.2.1.27
   CoA + NAD(+) + (S)-methylmalonate semialdehyde <=> NADH(2-) + CO(2) + propionyl-CoA(4-)  (intracellular)
   Genes: SO_1678

7. R07603, EC 1.2.4.4
   2 H(+) + (S)-3-methyl-2-oxovalerate + Thiamine diphosphate <=> CO(2) + 2-Methyl-1-hydroxybutyl-TPP  (intracellular)
   Genes: SO_2339 or SO_2340 or SO_0426 or SO_2341

8. R07604, EC 1.2.4.4
   H(+) + [Dihydrolipoyllysine-residue (2-methylpropanoyl)transferase] S-(2-methylbutanoyl)dihydrolipoyllysine + Thiamine diphosphate <=> 2-Methyl-1-hydroxybutyl-TPP + Enzyme N6-(lipoyl)lysine  (intracellular)
   Genes: SO_2339 or SO_2340 or SO_0426 or SO_2341

9. enzyme N6-(dihydrolipoyl)lysine:NAD+ oxidoreductase, EC 1.8.1.4
   H(+) + NADH(2-) + Enzyme N6-(lipoyl)lysine <=> dihydrolipoylprotein + NAD(+)  (intracellular)
   Genes: SO_0426 or SO_1930 or SO_1931 or SO_2339 or SO_2340 or SO_2341 or SO_0424 or SO_0425

10. (S)-2-methylbutanoyl-CoA:enzyme N6-(dihydrolipoyl)lysine S-(2-methylbutanoyl)transferase, EC 2.3.1.168
   dihydrolipoylprotein + 2-methylbutanoyl-CoA <=> CoA + [Dihydrolipoyllysine-residue (2-methylpropanoyl)transferase] S-(2-methylbutanoyl)dihydrolipoyllysine  (intracellular)
   Genes: SO_2341 or SO_0426 or SO_2339 or SO_2340

11. 2-methylpropanoyl-CoA:enzyme N6-(dihydrolipoyl)lysine S-(2-methylpropanoyl)transferase, EC 2.3.1.168
   dihydrolipoylprotein + isobutyryl-CoA <=> CoA + [Dihydrolipoyllysine-residue (2-methylpropanoyl)transferase] S-(2-methylpropanoyl)dihydrolipoyllysine  (intracellular)
   Genes: SO_2341

12. R07600, EC 1.2.4.4
   H(+) + [Dihydrolipoyllysine-residue (2-methylpropanoyl)transferase] S-(2-methylpropanoyl)dihydrolipoyllysine + Thiamine diphosphate <=> 2-Methyl-1-hydroxypropyl-TPP + Enzyme N6-(lipoyl)lysine  (intracellular)
   Genes: SO_2339 or SO_2340

13. R07599, EC 1.2.4.4
   2 H(+) + 3-methyl-2-oxobutanoate + Thiamine diphosphate <=> CO(2) + 2-Methyl-1-hydroxypropyl-TPP  (intracellular)
   Genes: SO_2339 or SO_2340

14. R07601, EC 1.2.4.4
   2 H(+) + 4-methyl-2-oxopentanoate + Thiamine diphosphate <=> CO(2) + 3-Methyl-1-hydroxybutyl-TPP  (intracellular)
   Genes: SO_2339 or SO_2340

15. R07602, EC 1.2.4.4
   H(+) + [Dihydrolipoyllysine-residue (2-methylpropanoyl)transferase] S-(3-methylbutanoyl)dihydrolipoyllysine + Thiamine diphosphate <=> 3-Methyl-1-hydroxybutyl-TPP + Enzyme N6-(lipoyl)lysine  (intracellular)
   Genes: SO_2339 or SO_2340

16. 3-methylbutanoyl-CoA:enzyme N6-(dihydrolipoyl)lysine S-(3-methylbutanoyl)transferase, EC 2.3.1.168
   dihydrolipoylprotein + isovaleryl-CoA <=> CoA + [Dihydrolipoyllysine-residue (2-methylpropanoyl)transferase] S-(3-methylbutanoyl)dihydrolipoyllysine  (intracellular)
   Genes: SO_2341

17. (3R)-beta-leucine:NAD+ oxidoreductase(deaminating), EC 1.4.1.9
   H2O + (3R)-beta-leucine zwitterion + NAD(+) <=> H(+) + NADH(2-) + NH4(+) + 3-oxo-4-methylpentanoate  (intracellular)
   Genes: SO_2638

18. L-leucine:NAD+ oxidoreductase (deaminating), EC 1.4.1.9
   H(+) + NADH(2-) + NH4(+) + 4-methyl-2-oxopentanoate <=> L-leucine zwitterion + H2O + NAD(+)  (intracellular)
   Genes: SO_2638 or SO_0340 or MetaCyc_GK2N_7050_MONOMER

19. L-Leucine:2-oxoglutarate aminotransferase, EC 2.6.1.42, 2.6.1.6, 2.6.1.67
   4-methyl-2-oxopentanoate + L-glutamate <=> L-leucine zwitterion + 2-oxoglutarate  (intracellular)
   Genes: SO_0340 or SO_2638 or MetaCyc_GK2N_4930_MONOMER

20. L-Valine:2-oxoglutarate aminotransferase, EC 2.6.1.42, 2.6.1.6
   3-methyl-2-oxobutanoate + L-glutamate <=> L-valine zwitterion + 2-oxoglutarate  (intracellular)
   Genes: SO_0340 or SO_2483 or SO_2638 or MetaCyc_GK2N_4930_MONOMER

21. L-Isoleucine:2-oxoglutarate aminotransferase, EC 2.6.1.42, 2.6.1.67
   2-oxoglutarate + L-isoleucine zwitterion <=> (S)-3-methyl-2-oxovalerate + L-glutamate  (intracellular)
   Genes: SO_0340 or SO_2638 or MetaCyc_GK2N_4930_MONOMER

22. L-Isoleucine:oxygen oxidoreductase (deaminating), EC 1.4.3.2
   H2O + L-isoleucine zwitterion + dioxygen <=> NH4(+) + hydrogen peroxide + (S)-3-methyl-2-oxovalerate  (intracellular)
   Genes: SO_0340

23. L-Valine:NAD+ oxidoreductase(deaminating), EC 1.4.1.23, 1.4.1.9
   H(+) + NADH(2-) + NH4(+) + 3-methyl-2-oxobutanoate <=> L-valine zwitterion + H2O + NAD(+)  (intracellular)
   Genes: SO_2638 or SO_0340 or SO_2483

24. 3-Hydroxy-2-methylpropanoate:NAD+ oxidoreductase, EC 1.1.1.31, 1.1.1.35
   3-hydroxy-2-isobutyrate + NAD(+) <=> H(+) + NADH(2-) + (S)-methylmalonate semialdehyde  (intracellular)
   Genes: SO_0021 or SO_3088 or SO_1682 or MetaCyc_GK2N_6174_MONOMER

25. (S)-Methylmalonate semialdehyde:NAD+ oxidoreductase, EC 1.2.1.3
   H2O + NAD(+) + (S)-methylmalonate semialdehyde <=> 2 H(+) + NADH(2-) + methylmalonate(2-)  (intracellular)
   Genes: SO_4480

26. (2S,3S)-3-hydroxy-2-methylbutanoyl-CoA:NAD+ oxidoreductase, EC 1.1.1.178, 1.1.1.35
   H(+) + NADH(2-) + 2-methylacetoacetyl-CoA(4-) <=> (2S,3S)-3-hydroxy-2-methylbutanoyl-CoA(4-) + NAD(+)  (intracellular)
   Genes: SO_0021 or SO_3088

27. (2S,3S)-3-Hydroxy-2-methylbutanoyl-CoA hydro-liase, EC 4.2.1.17
   H2O + 2-methylbut-2-enoyl-CoA <=> (2S,3S)-3-hydroxy-2-methylbutanoyl-CoA(4-)  (intracellular)
   Genes: SO_0021 or SO_3088

28. L-3-amino-isobutanoate:2-oxoglutarate aminotransferase, EC 2.6.1.22
   2-oxoglutarate + (S)-3-aminoisobutyric acid zwitterion <=> L-glutamate + (S)-methylmalonate semialdehyde  (intracellular)
   Genes: SO_1276 or MetaCyc_GK2N_5807_MONOMER

29. L-Alanine:3-oxopropanoate aminotransferase, EC 2.6.1.18
   L-alanine zwitterion + (S)-methylmalonate semialdehyde <=> (S)-3-aminoisobutyric acid zwitterion + pyruvate  (intracellular)
   Genes: SO_3497

30. 3-Methylcrotonoyl-CoA:carbon-dioxide ligase (ADP-forming), EC 6.4.1.4
   H(+) + ADP + phosphate + 3-methylglutaconyl-CoA <=> ATP + 3-methylbut-2-enoyl-CoA + bicarbonate  (intracellular)
   Genes: SO_1894 or SO_1896

31. 3-Hydroxyisopentyl-CoA hydro-lyase, EC 4.2.1.17
   H2O + 3-methylbut-2-enoyl-CoA <=> 3-hydroxyisovaleryl-CoA  (intracellular)
   Genes: SO_0021 or SO_3088

32. 3-methylbutanoyl-CoA:(acceptor) 2,3-oxidoreductase, EC 1.3.8.4, 1.3.8.7, 1.3.99.10, 1.3.99.3
   H(+) + isovaleryl-CoA + FAD <=> H(+) + FADH2 + 3-methylbut-2-enoyl-CoA  (intracellular)
   Genes: SO_1897

33. (S)-3-Hydroxyisobutyryl-CoA hydro-lyase, EC 4.2.1.17
   H2O + methacrylyl-CoA <=> (S)-3-hydroxyisobutyryl-CoA  (intracellular)
   Genes: SO_0021 or SO_3088